One subsystem of AGORA2 Staphylococcus aureus subsp aureus VRS11b, a genome-scale metabolic model of Staphylococcus aureus subsp aureus VRS11b, version 2.01: 10 reactions and 9 genes.

reaction | equation | compartment | EC | gene rule | PMID
5aizc decarboxylase | 5-amino-1-(5-phospho-D-ribosyl)imidazole-4-carboxylate + H+ -> 5-amino-1-(5-phospho-D-ribosyl)imidazole + CO2 | cytosol | 4.1.1.21 | (MQW_RS10455 and MQW_RS10450) or MQW_RS10455 or MQW_RS10450 | -
adenosine hydrolase | Adenosine + H2O -> Adenine + D-ribose | cytosol | 3.2.2.8 | MQW_RS06760 | -
Purine-Nucleoside Phosphorylase (Deoxyadenosine) | 2-deoxyadenosine + phosphate <-> 2-Deoxy-D-ribose 1-phosphate + Adenine | cytosol | 2.4.2.1 | MQW_RS15780 or MQW_RS06240 | -
Purine-Nucleoside Phosphorylase (Deoxyguanosine) | Deoxyguanosine + phosphate <-> 2-Deoxy-D-ribose 1-phosphate + Guanine | cytosol | 2.4.2.1, 2.4.2.4 | MQW_RS06240 or MQW_RS15780 | -
Purine-Nucleoside Phosphorylase (Deoxyinosine) | Deoxyinosine + phosphate <-> 2-Deoxy-D-ribose 1-phosphate + Hypoxanthine | cytosol | 2.4.2.1, 2.4.2.4 | MQW_RS15780 or MQW_RS06240 | -
Purine-Nucleoside Phosphorylase (Inosine) | Inosine + phosphate <-> Hypoxanthine + alpha-D-Ribose 1-phosphate | cytosol | 2.4.2.1, 2.4.2.15 | MQW_RS15780 or MQW_RS06240 | -
Purine-Nucleoside Phosphorylase (Guanosine) | Guanosine + phosphate <-> Guanine + alpha-D-Ribose 1-phosphate | cytosol | 2.4.2.1, 2.4.2.15 | MQW_RS15780 or MQW_RS06240 | -
5-Nucleotidase (IMP) | H2O + IMP -> Inosine + phosphate | cytosol | 3.1.3.5, 3.1.3.99 | MQW_RS18740 | -
xanthine phosphoribosyltransferase | 5-Phospho-alpha-D-ribose 1-diphosphate + Xanthine -> Diphosphate + Xanthosine 5-phosphate | cytosol | 2.4.2.22, 2.4.2.8 | 1116225.3.395.peg | -
Xanthine phosphoribosyltransferase, reversible | Diphosphate + Xanthosine 5-phosphate <-> 5-Phospho-alpha-D-ribose 1-diphosphate + Xanthine | cytosol | 2.4.2.22, 2.4.2.8 | MQW_RS07940 or MQW_RS07455 | -

Subsystem: Purine catabolism